A KEGG organism pathway
Organism: Gloeophyllum trabeum (Eukaryotes > Fungi > Basidiomycetes > Agaricomycetes) (part 3 of 3)
Derived from the reference map by orthology, which does not show that the pathway is active here.

## Further reactions
3-Methoxy-4-hydroxy-5-polyprenylbenzoate <=> 2-Polyprenyl-6-methoxyphenol. 3-Methoxy-4-hydroxy-5-polyprenylbenzoate <=> 2-Polyprenyl-6-methoxyphenol + CO2 (R08772, EC 4.1.1.130). Catalysed by 4-hydroxy-3-methoxy-5-polyprenylbenzoate decarboxylase: GLOTRDRAFT_64187.
2-Polyprenyl-6-methoxyphenol <=> 2-Polyprenyl-6-methoxy-1,4-benzoquinone. 2-Polyprenyl-6-methoxyphenol + Oxygen <=> 2-Polyprenyl-6-methoxy-1,4-benzoquinone + H2O (R08773, EC 1.14.13.-). Catalysed by 4-hydroxy-3-polyprenylbenzoate 5-hydroxylase / 2-methoxy-6-polyprenylphenol 4-hydroxylase: GLOTRDRAFT_75410.
2-Polyprenyl-6-methoxy-1,4-benzoquinone <=> 2-Polyprenyl-3-methyl-6-methoxy-1,4-benzoquinone. 2-Polyprenyl-6-methoxy-1,4-benzoquinone + S-Adenosyl-L-methionine <=> 2-Polyprenyl-3-methyl-6-methoxy-1,4-benzoquinone + S-Adenosyl-L-homocysteine (R08774). Catalysed by 2-methoxy-6-polyprenyl-1,4-benzoquinol methylase: GLOTRDRAFT_108291.
2-Polyprenyl-3-methyl-5-hydroxy-6-methoxy-1,4-benzoquinone <=> Ubiquinone. 2-Polyprenyl-3-methyl-5-hydroxy-6-methoxy-1,4-benzoquinone + S-Adenosyl-L-methionine <=> Ubiquinone + S-Adenosyl-L-homocysteine (R08781, EC 2.1.1.64). Catalysed by polyprenyldihydroxybenzoate methyltransferase / 3-demethylubiquinol 3-O-methyltransferase: GLOTRDRAFT_74959.
2-Polyprenyl-3-methyl-6-methoxy-1,4-benzoquinone <=> 2-Polyprenyl-3-methyl-5-hydroxy-6-methoxy-1,4-benzoquinone. 2-Polyprenyl-3-methyl-6-methoxy-1,4-benzoquinone + NADH + Oxygen <=> 2-Polyprenyl-3-methyl-5-hydroxy-6-methoxy-1,4-benzoquinone + NAD+ + H2O (R13408, EC 1.14.13.253). Catalysed by 3-demethoxyubiquinone 3-hydroxylase (NADH): GLOTRDRAFT_35734.
D-Fructose 6-phosphate <=> D-Fructose 1,6-bisphosphate. ATP + D-Fructose 6-phosphate <=> ADP + D-Fructose 1,6-bisphosphate (R00756, EC 2.7.1.11). Catalysed by 6-phosphofructokinase 1: GLOTRDRAFT_77972.
D-Fructose 1,6-bisphosphate <=> Glycerone phosphate + D-Glyceraldehyde 3-phosphate (R01068, EC 4.1.2.13). Catalysed by fructose-bisphosphate aldolase, class I: GLOTRDRAFT_117013, GLOTRDRAFT_129944; fructose-bisphosphate aldolase, class II: GLOTRDRAFT_64962, GLOTRDRAFT_82465.
D-Glyceraldehyde 3-phosphate <=> Glycerone phosphate (R01015, EC 5.3.1.1). Catalysed by triosephosphate isomerase (TIM): GLOTRDRAFT_65992.
D-Glyceraldehyde 3-phosphate <=> 3-Phospho-D-glyceroyl phosphate. D-Glyceraldehyde 3-phosphate + Orthophosphate + NAD+ <=> 3-Phospho-D-glyceroyl phosphate + NADH + H+ (R01061, EC 1.2.1.12). Catalysed by glyceraldehyde 3-phosphate dehydrogenase (phosphorylating): GLOTRDRAFT_60667.
D-Glyceraldehyde 3-phosphate + D-Fructose 6-phosphate <=> D-Erythrose 4-phosphate + D-Xylulose 5-phosphate. D-Fructose 6-phosphate + D-Glyceraldehyde 3-phosphate <=> D-Erythrose 4-phosphate + D-Xylulose 5-phosphate (R01067, EC 2.2.1.1). Catalysed by transketolase: GLOTRDRAFT_36496, GLOTRDRAFT_37443.
D-Glyceraldehyde 3-phosphate + Sedoheptulose 7-phosphate <=> D-Xylulose 5-phosphate + D-Ribose 5-phosphate. Sedoheptulose 7-phosphate + D-Glyceraldehyde 3-phosphate <=> D-Ribose 5-phosphate + D-Xylulose 5-phosphate (R01641, EC 2.2.1.1). Catalysed by transketolase: GLOTRDRAFT_36496, GLOTRDRAFT_37443.
D-Ribose 5-phosphate <=> 5-Phospho-alpha-D-ribose 1-diphosphate. ATP + D-Ribose 5-phosphate <=> AMP + 5-Phospho-alpha-D-ribose 1-diphosphate (R01049, EC 2.7.6.1). Catalysed by ribose-phosphate pyrophosphokinase: GLOTRDRAFT_109052, GLOTRDRAFT_82130.
D-Ribose 5-phosphate <=> D-Ribulose 5-phosphate (R01056, EC 5.3.1.6). Catalysed by ribose 5-phosphate isomerase A: GLOTRDRAFT_48681.
D-Glyceraldehyde 3-phosphate + Sedoheptulose 7-phosphate <=> D-Erythrose 4-phosphate + D-Fructose 6-phosphate. Sedoheptulose 7-phosphate + D-Glyceraldehyde 3-phosphate <=> D-Erythrose 4-phosphate + D-Fructose 6-phosphate (R08575, EC 2.2.1.2). Catalysed by transaldolase: GLOTRDRAFT_122136, GLOTRDRAFT_42946, GLOTRDRAFT_81419.
D-Fructose 6-phosphate <=> D-Fructose 1,6-bisphosphate. D-Fructose 1,6-bisphosphate + H2O <=> D-Fructose 6-phosphate + Orthophosphate (R00762, EC 3.1.3.11). Catalysed by fructose-1,6-bisphosphatase I: GLOTRDRAFT_110033.
L-2-Aminoadipate <=> 2-Oxoadipate. L-2-Aminoadipate + 2-Oxoglutarate <=> 2-Oxoadipate + L-Glutamate (R01939, EC 2.6.1.39). Catalysed by aromatic amino acid aminotransferase I / 2-aminoadipate transaminase: GLOTRDRAFT_71756, GLOTRDRAFT_98301.
2-Oxoadipate <=> Glutaryl-CoA. 2-Oxoadipate + CoA + NAD+ <=> Glutaryl-CoA + CO2 + NADH + H+ (R01933, EC 1.2.1.-). Catalysed by dihydrolipoyl dehydrogenase: GLOTRDRAFT_112127; 2-oxoglutarate dehydrogenase E2 component (dihydrolipoamide succinyltransferase): GLOTRDRAFT_80573; 2-oxoadipate dehydrogenase E1 component: GLOTRDRAFT_82042.
Glutaryl-CoA <=> Crotonoyl-CoA. Glutaryl-CoA + Electron-transferring flavoprotein <=> Crotonoyl-CoA + Reduced electron-transferring flavoprotein + CO2 (R02488, EC 1.3.8.6). Catalysed by glutaryl-CoA dehydrogenase: GLOTRDRAFT_100021, GLOTRDRAFT_134369.
L-2-Aminoadipate <=> L-2-Aminoadipate adenylate. L-2-Aminoadipate + ATP <=> L-2-Aminoadipate adenylate + Diphosphate (R03098, EC 1.2.1.95). Catalysed by L-2-aminoadipate reductase: GLOTRDRAFT_78681.
L-2-Aminoadipate adenylate <=> alpha-Aminoadipoyl-S-acyl enzyme. L-2-Aminoadipate adenylate + Holo-Lys2 <=> alpha-Aminoadipoyl-S-acyl enzyme + AMP (R04863, EC 1.2.1.95). Catalysed by L-2-aminoadipate reductase: GLOTRDRAFT_78681.
alpha-Aminoadipoyl-S-acyl enzyme <=> L-2-Aminoadipate 6-semialdehyde. alpha-Aminoadipoyl-S-acyl enzyme + NADPH + H+ <=> L-2-Aminoadipate 6-semialdehyde + Holo-Lys2 + NADP+ (R04390, EC 1.2.1.95). Catalysed by L-2-aminoadipate reductase: GLOTRDRAFT_78681.
L-2-Aminoadipate 6-semialdehyde <=> N6-(L-1,3-Dicarboxypropyl)-L-lysine. N6-(L-1,3-Dicarboxypropyl)-L-lysine + NAD+ + H2O <=> L-Glutamate + L-2-Aminoadipate 6-semialdehyde + NADH + H+ (R02313, EC 1.5.1.9). Catalysed by alpha-aminoadipic semialdehyde synthase: GLOTRDRAFT_140080.
N6-(L-1,3-Dicarboxypropyl)-L-lysine <=> L-Lysine. N6-(L-1,3-Dicarboxypropyl)-L-lysine + NAD+ + H2O <=> L-Lysine + 2-Oxoglutarate + NADH + H+ (R00715, EC 1.5.1.7). Catalysed by saccharopine dehydrogenase (NAD+, L-lysine forming): GLOTRDRAFT_68913.
N6-(L-1,3-Dicarboxypropyl)-L-lysine <=> L-Lysine. N6-(L-1,3-Dicarboxypropyl)-L-lysine + NADP+ + H2O <=> L-Lysine + 2-Oxoglutarate + NADPH + H+ (R00716, EC 1.5.1.8). Catalysed by alpha-aminoadipic semialdehyde synthase: GLOTRDRAFT_140080.
L-2-Aminoadipate 6-semialdehyde <=> N6-(L-1,3-Dicarboxypropyl)-L-lysine. N6-(L-1,3-Dicarboxypropyl)-L-lysine + NADP+ + H2O <=> L-Glutamate + L-2-Aminoadipate 6-semialdehyde + NADPH + H+ (R02315, EC 1.5.1.10). Catalysed by spermidine synthase / saccharopine dehydrogenase (NADP+, L-glutamate-forming): GLOTRDRAFT_139895.
L-2-Aminoadipate <=> L-2-Aminoadipate 6-semialdehyde. L-2-Aminoadipate 6-semialdehyde + NAD+ + H2O <=> L-2-Aminoadipate + NADH + H+ (R03102, EC 1.2.1.31). Catalysed by aldehyde dehydrogenase family 7 member A1: GLOTRDRAFT_140831.
L-2-Aminoadipate <=> L-2-Aminoadipate 6-semialdehyde. L-2-Aminoadipate 6-semialdehyde + NADP+ + H2O <=> L-2-Aminoadipate + NADPH + H+ (R03103, EC 1.2.1.31). Catalysed by aldehyde dehydrogenase family 7 member A1: GLOTRDRAFT_140831.
Cephalosporin C <=> (7R)-7-(5-Carboxy-5-oxopentanoyl)aminocephalosporinate. Cephalosporin C + H2O + Oxygen <=> (7R)-7-(5-Carboxy-5-oxopentanoyl)aminocephalosporinate + Ammonia + Hydrogen peroxide (R07400, EC 1.4.3.3). Catalysed by D-amino-acid oxidase: GLOTRDRAFT_122190, GLOTRDRAFT_140139, GLOTRDRAFT_67555.
S-Adenosyl-L-methionine <=> S-Adenosylmethioninamine. S-Adenosyl-L-methionine + H+ <=> S-Adenosylmethioninamine + CO2 (R00178, EC 4.1.1.50). Catalysed by S-adenosylmethionine decarboxylase: GLOTRDRAFT_120603.
L-Arginine <=> Urea + L-Ornithine. L-Arginine + H2O <=> L-Ornithine + Urea (R00551, EC 3.5.3.1). Catalysed by arginase: GLOTRDRAFT_56391.
Urea <=> Urea-1-carboxylate. ATP + Urea + HCO3- <=> ADP + Orthophosphate + Urea-1-carboxylate (R00774, EC 6.3.4.6). Catalysed by urea/guanidine carboxylase: GLOTRDRAFT_117321.
Prephenate <=> 3-(4-Hydroxyphenyl)pyruvate. Prephenate + NADP+ <=> 3-(4-Hydroxyphenyl)pyruvate + CO2 + NADPH + H+ (R01730, EC 1.3.1.13). Catalysed by prephenate dehydrogenase (NADP+): GLOTRDRAFT_75626.
Isocitrate <=> 2-Oxoglutarate. Isocitrate + NAD+ <=> 2-Oxoglutarate + CO2 + NADH + H+ (R00709, EC 1.1.1.41). Catalysed by isocitrate dehydrogenase (NAD+): GLOTRDRAFT_103465, GLOTRDRAFT_55414.
Isocitrate <=> Oxalosuccinate. Isocitrate + NADP+ <=> Oxalosuccinate + NADPH + H+ (R01899, EC 1.1.1.42). Catalysed by isocitrate dehydrogenase: GLOTRDRAFT_132578.
Oxalosuccinate <=> 2-Oxoglutarate. Oxalosuccinate <=> 2-Oxoglutarate + CO2 (R00268, EC 1.1.1.42). Catalysed by isocitrate dehydrogenase: GLOTRDRAFT_132578.
(S)-Malate <=> Fumarate. (S)-Malate <=> Fumarate + H2O (R01082, EC 4.2.1.2). Catalysed by fumarate hydratase, class II: GLOTRDRAFT_68544.
D-Glucose 1-phosphate <=> alpha-D-Glucose 6-phosphate (R00959, EC 5.4.2.2). Catalysed by phosphoglucomutase: GLOTRDRAFT_105232.
alpha-D-Glucose 6-phosphate <=> beta-D-Glucose 6-phosphate (R02739, EC 5.1.3.15, 5.3.1.9). Catalysed by glucose-6-phosphate 1-epimerase: GLOTRDRAFT_68783; glucose-6-phosphate isomerase: GLOTRDRAFT_141517.
beta-D-Glucose 6-phosphate <=> D-Glucono-1,5-lactone 6-phosphate. beta-D-Glucose 6-phosphate + NADP+ <=> D-Glucono-1,5-lactone 6-phosphate + NADPH + H+ (R02736, EC 1.1.1.363, 1.1.1.49). Catalysed by glucose-6-phosphate 1-dehydrogenase: GLOTRDRAFT_55086.
D-Glucono-1,5-lactone 6-phosphate <=> 6-Phospho-D-gluconate. D-Glucono-1,5-lactone 6-phosphate + H2O <=> 6-Phospho-D-gluconate (R02035, EC 3.1.1.31). Catalysed by 6-phosphogluconolactonase: GLOTRDRAFT_124654.
6-Phospho-D-gluconate <=> D-Ribulose 5-phosphate. 6-Phospho-D-gluconate + NADP+ <=> D-Ribulose 5-phosphate + CO2 + NADPH + H+ (R01528, EC 1.1.1.44). Catalysed by 6-phosphogluconate dehydrogenase: GLOTRDRAFT_116880, GLOTRDRAFT_53483.
6-Phospho-D-gluconate <=> D-Ribulose 5-phosphate. 6-Phospho-D-gluconate + NAD+ <=> D-Ribulose 5-phosphate + CO2 + NADH + H+ (R10221, EC 1.1.1.343). Catalysed by 6-phosphogluconate dehydrogenase: GLOTRDRAFT_116880, GLOTRDRAFT_53483.
beta-D-Glucose 6-phosphate <=> D-Glucono-1,5-lactone 6-phosphate. beta-D-Glucose 6-phosphate + NAD+ <=> D-Glucono-1,5-lactone 6-phosphate + NADH + H+ (R10907, EC 1.1.1.363). Catalysed by glucose-6-phosphate 1-dehydrogenase: GLOTRDRAFT_55086.
alpha-D-Glucose 6-phosphate <=> beta-D-Fructose 6-phosphate (R02740, EC 5.3.1.9). Catalysed by glucose-6-phosphate isomerase: GLOTRDRAFT_141517.
alpha-D-Glucose 6-phosphate <=> D-Fructose 6-phosphate (R13199, EC 5.3.1.9). Catalysed by glucose-6-phosphate isomerase: GLOTRDRAFT_141517.
D-Glucose 1-phosphate <=> D-Glucose 6-phosphate (R08639, EC 5.4.2.2). Catalysed by phosphoglucomutase: GLOTRDRAFT_105232.
D-Glucose 6-phosphate <=> D-Glucose. ATP + D-Glucose <=> ADP + D-Glucose 6-phosphate (R00299, EC 2.7.1.1). Catalysed by hexokinase: GLOTRDRAFT_141263, GLOTRDRAFT_55623.
D-Glucono-1,5-lactone <=> D-Gluconic acid. D-Glucono-1,5-lactone + H2O <=> D-Gluconic acid (R01519, EC 3.1.1.17). Catalysed by gluconolactonase: GLOTRDRAFT_81248.
D-Gluconic acid <=> 6-Phospho-D-gluconate. ATP + D-Gluconic acid <=> ADP + 6-Phospho-D-gluconate (R01737, EC 2.7.1.12). Catalysed by gluconokinase: GLOTRDRAFT_58230.
D-Glucose 6-phosphate <=> D-Fructose 6-phosphate (R00771, EC 5.3.1.9). Catalysed by glucose-6-phosphate isomerase: GLOTRDRAFT_141517.
D-Glucose 6-phosphate <=> 1D-myo-Inositol 3-phosphate (R07324, EC 5.5.1.4). Catalysed by myo-inositol-1-phosphate synthase: GLOTRDRAFT_111171.
1D-myo-Inositol 3-phosphate <=> myo-Inositol. 1D-myo-Inositol 3-phosphate + H2O <=> myo-Inositol + Orthophosphate (R01187, EC 3.1.3.25). Catalysed by myo-inositol-1(or 4)-monophosphatase: GLOTRDRAFT_101913.
Starch <=> D-Glucose 1-phosphate. Starch + Orthophosphate <=> Amylose + D-Glucose 1-phosphate (R02111, EC 2.4.1.1). Catalysed by glycogen phosphorylase: GLOTRDRAFT_27930; glycogen debranching enzyme: GLOTRDRAFT_138185.
Starch <=> Maltose + Dextrin. Starch <=> Dextrin + Maltose (R02112, EC 3.2.1.1). Catalysed by alpha-amylase: GLOTRDRAFT_106639, GLOTRDRAFT_73036.
Maltodextrin <=> Maltose. Maltodextrin + H2O <=> Maltose (R11262, EC 3.2.1.1). Catalysed by alpha-amylase: GLOTRDRAFT_106639, GLOTRDRAFT_73036.
alpha,alpha-Trehalose <=> D-Glucose. alpha,alpha-Trehalose + H2O <=> 2 D-Glucose (R00010, EC 3.2.1.28). Catalysed by alpha,alpha-trehalase: GLOTRDRAFT_100356, GLOTRDRAFT_140399.
L-Homoserine <=> O-Succinyl-L-homoserine. Succinyl-CoA + L-Homoserine <=> CoA + O-Succinyl-L-homoserine (R01777, EC 2.3.1.46). Catalysed by homoserine O-acetyltransferase/O-succinyltransferase: GLOTRDRAFT_69610.
O-Succinyl-L-homoserine <=> Succinate + L-Cystathionine. O-Succinyl-L-homoserine + L-Cysteine <=> L-Cystathionine + Succinate (R03260, EC 2.5.1.48). Catalysed by cystathionine gamma-synthase: GLOTRDRAFT_65239, GLOTRDRAFT_70613.
Succinate <=> Succinyl-CoA. GTP + Succinate + CoA <=> GDP + Orthophosphate + Succinyl-CoA (R00432, EC 6.2.1.4). Catalysed by succinyl-CoA synthetase alpha subunit: GLOTRDRAFT_52874; succinyl-CoA synthetase beta subunit: GLOTRDRAFT_69029.
Succinate <=> Succinyl-CoA. ITP + Succinate + CoA <=> IDP + Orthophosphate + Succinyl-CoA (R00727, EC 6.2.1.4). Catalysed by succinyl-CoA synthetase alpha subunit: GLOTRDRAFT_52874; succinyl-CoA synthetase beta subunit: GLOTRDRAFT_69029.
Succinate <=> Fumarate. Quinone + Succinate <=> Hydroquinone + Fumarate (R02164, EC 1.3.5.1). Catalysed by succinate dehydrogenase (ubiquinone) flavoprotein subunit: GLOTRDRAFT_110265; succinate dehydrogenase (ubiquinone) iron-sulfur subunit: GLOTRDRAFT_133076; succinate dehydrogenase (ubiquinone) cytochrome b560 subunit: GLOTRDRAFT_77805; succinate dehydrogenase (ubiquinone) membrane anchor subunit: GLOTRDRAFT_45569.
L-Threonine <=> Glycine. L-Threonine <=> Glycine + Acetaldehyde (R00751, EC 4.1.2.48). Catalysed by threonine aldolase: GLOTRDRAFT_32903.
L-Threonine <=> 2-Oxobutanoate. L-Threonine <=> 2-Oxobutanoate + Ammonia (R00996, EC 4.3.1.19). Catalysed by threonine dehydratase: GLOTRDRAFT_115245; L-serine/L-threonine ammonia-lyase: GLOTRDRAFT_35747.
Fe-coproporphyrin III <=> Coproporphyrin III. Fe-coproporphyrin III + 2 H+ <=> Coproporphyrin III + Fe2+ (R11329, EC 4.99.1.9). Catalysed by protoporphyrin/coproporphyrin ferrochelatase: GLOTRDRAFT_58975.
Aminofructose 6-phosphate <=> Iminoerythrose 4-phosphate. Aminofructose 6-phosphate + D-Ribose 5-phosphate <=> Iminoerythrose 4-phosphate + Sedoheptulose 7-phosphate (R06590, EC 2.2.1.1). Catalysed by transketolase: GLOTRDRAFT_36496, GLOTRDRAFT_37443.
Cadaverine <=> 5-Aminopentanal. Cadaverine + H2O + Oxygen <=> 5-Aminopentanal + Ammonia + Hydrogen peroxide (R06740, EC 1.4.3.21). Catalysed by primary-amine oxidase: GLOTRDRAFT_122375, GLOTRDRAFT_91048.
AMP <=> ADP. ADP + H2O <=> AMP + Orthophosphate (R00122, EC 3.6.1.5). Catalysed by Golgi apyrase: GLOTRDRAFT_114425.
AMP <=> ADP. ATP + AMP <=> 2 ADP (R00127, EC 2.7.4.3). Catalysed by adenylate kinase: GLOTRDRAFT_115003; adenylate kinase: GLOTRDRAFT_68811.
AMP <=> IMP. AMP + H2O <=> IMP + Ammonia (R00181, EC 3.5.4.6). Catalysed by AMP deaminase: GLOTRDRAFT_141232.
IMP <=> 1-(5'-Phosphoribosyl)-5-formamido-4-imidazolecarboxamide. IMP + H2O <=> 1-(5'-Phosphoribosyl)-5-formamido-4-imidazolecarboxamide (R01127, EC 3.5.4.10). Catalysed by phosphoribosylaminoimidazolecarboxamide formyltransferase / IMP cyclohydrolase: GLOTRDRAFT_60052.
IMP <=> Xanthosine 5'-phosphate. IMP + NAD+ + H2O <=> Xanthosine 5'-phosphate + NADH + H+ (R01130, EC 1.1.1.205). Catalysed by IMP dehydrogenase: GLOTRDRAFT_136598.
Xanthosine 5'-phosphate <=> Xanthosine. Xanthosine 5'-phosphate + H2O <=> Xanthosine + Orthophosphate (R02719, EC 3.1.3.5). Catalysed by 5'-nucleotidase: GLOTRDRAFT_104166; 5'/3'-nucleotidase: GLOTRDRAFT_24456, GLOTRDRAFT_41625, GLOTRDRAFT_79925.
Xanthosine <=> Xanthine. Xanthosine + Orthophosphate <=> Xanthine + alpha-D-Ribose 1-phosphate (R02297, EC 2.4.2.1). Catalysed by purine-nucleoside phosphorylase: GLOTRDRAFT_80749.
AMP <=> ADP. Nucleoside triphosphate + AMP <=> NDP + ADP (R00333, EC 2.7.4.10). Catalysed by nucleoside-triphosphate--adenylate kinase: GLOTRDRAFT_14697.
L-Asparagine <=> L-Aspartate. L-Asparagine + H2O <=> L-Aspartate + Ammonia (R00485, EC 3.5.1.1). Catalysed by L-asparaginase / beta-aspartyl-peptidase: GLOTRDRAFT_115453.
Sulfate <=> Adenylyl sulfate. ATP + Sulfate <=> Diphosphate + Adenylyl sulfate (R00529, EC 2.7.7.4). Catalysed by sulfate adenylyltransferase: GLOTRDRAFT_110500.
L-Asparagine <=> L-Aspartate. ATP + L-Aspartate + L-Glutamine + H2O <=> AMP + Diphosphate + L-Asparagine + L-Glutamate (R00578, EC 6.3.5.4). Catalysed by asparagine synthase (glutamine-hydrolysing): GLOTRDRAFT_136975.
Ethanol <=> Acetaldehyde. Ethanol + NADP+ <=> Acetaldehyde + NADPH + H+ (R00746, EC 1.1.1.2). Catalysed by alcohol dehydrogenase (NADP+): GLOTRDRAFT_124578, GLOTRDRAFT_135445, GLOTRDRAFT_31786, GLOTRDRAFT_48972.
Ethanol <=> Acetaldehyde. Ethanol + NAD+ <=> Acetaldehyde + NADH + H+ (R00754, EC 1.1.1.1). Catalysed by S-(hydroxymethyl)glutathione dehydrogenase / alcohol dehydrogenase: GLOTRDRAFT_103606; alcohol dehydrogenase, propanol-preferring: GLOTRDRAFT_117647, GLOTRDRAFT_118302, GLOTRDRAFT_128650, GLOTRDRAFT_39408.
5-Phosphoribosylamine <=> 5-Phospho-alpha-D-ribose 1-diphosphate. 5-Phosphoribosylamine + Diphosphate + L-Glutamate <=> L-Glutamine + 5-Phospho-alpha-D-ribose 1-diphosphate + H2O (R01072, EC 2.4.2.14). Catalysed by amidophosphoribosyltransferase: GLOTRDRAFT_71958.
L-Leucine <=> 4-Methyl-2-oxopentanoate. L-Leucine + 2-Oxoglutarate <=> 4-Methyl-2-oxopentanoate + L-Glutamate (R01090, EC 2.6.1.42). Catalysed by branched-chain amino acid aminotransferase: GLOTRDRAFT_68954, GLOTRDRAFT_69668.
Butanoyl-CoA <=> Crotonoyl-CoA. Butanoyl-CoA + FAD <=> FADH2 + Crotonoyl-CoA (R01175, EC 1.3.3.6, 1.3.8.7). Catalysed by acyl-CoA oxidase: GLOTRDRAFT_39102, GLOTRDRAFT_76220; acyl-CoA dehydrogenase: GLOTRDRAFT_109746; short-chain 2-methylacyl-CoA dehydrogenase: GLOTRDRAFT_126037.
alpha-D-Glucose <=> beta-D-Glucose (R01602, EC 5.1.3.3). Catalysed by aldose 1-epimerase: GLOTRDRAFT_117360, GLOTRDRAFT_136281, GLOTRDRAFT_43461.
beta-D-Glucose <=> beta-D-Glucose 6-phosphate. ATP + beta-D-Glucose <=> ADP + beta-D-Glucose 6-phosphate (R01600, EC 2.7.1.1). Catalysed by hexokinase: GLOTRDRAFT_141263, GLOTRDRAFT_55623.
Apo-[acyl-carrier protein] <=> Acyl-carrier protein. CoA + Apo-[acyl-carrier protein] <=> Adenosine 3',5'-bisphosphate + Acyl-carrier protein (R01625, EC 2.7.8.7). Catalysed by holo-[acyl-carrier protein] synthase: GLOTRDRAFT_33029.
alpha-D-Glucose <=> alpha-D-Glucose 6-phosphate. ATP + alpha-D-Glucose <=> ADP + alpha-D-Glucose 6-phosphate (R01786, EC 2.7.1.1). Catalysed by hexokinase: GLOTRDRAFT_141263, GLOTRDRAFT_55623.
Homoisocitrate <=> 2-Oxoadipate. Homoisocitrate + NAD+ <=> 2-Oxoadipate + CO2 + NADH + H+ (R01934, EC 1.1.1.87). Catalysed by homoisocitrate dehydrogenase: GLOTRDRAFT_109763.
2-Hexaprenyl-3-methyl-5-hydroxy-6-methoxy-1,4-benzoquinone <=> Ubiquinone-6. 2-Hexaprenyl-3-methyl-5-hydroxy-6-methoxy-1,4-benzoquinone + S-Adenosyl-L-methionine <=> Ubiquinone-6 + S-Adenosyl-L-homocysteine (R02175, EC 2.1.1.64). Catalysed by polyprenyldihydroxybenzoate methyltransferase / 3-demethylubiquinol 3-O-methyltransferase: GLOTRDRAFT_74959.
N-Acetylornithine <=> N-Acetyl-L-glutamate 5-semialdehyde. N-Acetylornithine + 2-Oxoglutarate <=> N-Acetyl-L-glutamate 5-semialdehyde + L-Glutamate (R02283, EC 2.6.1.11). Catalysed by acetylornithine aminotransferase: GLOTRDRAFT_55702.
Prunasin <=> Mandelonitrile. Prunasin + H2O <=> Mandelonitrile + D-Glucose (R02558, EC 3.2.1.21). Catalysed by beta-glucosidase: GLOTRDRAFT_141438, GLOTRDRAFT_44548, GLOTRDRAFT_54923, GLOTRDRAFT_69843, GLOTRDRAFT_71534, GLOTRDRAFT_72986.
Prunasin <=> Amygdalin. Prunasin + D-Glucose <=> Amygdalin + H2O (R02985, EC 3.2.1.21). Catalysed by beta-glucosidase: GLOTRDRAFT_141438, GLOTRDRAFT_44548, GLOTRDRAFT_54923, GLOTRDRAFT_69843, GLOTRDRAFT_71534, GLOTRDRAFT_72986.
(S)-3-Hydroxybutanoyl-CoA <=> Crotonoyl-CoA. (S)-3-Hydroxybutanoyl-CoA <=> Crotonoyl-CoA + H2O (R03026, EC 4.2.1.17). Catalysed by enoyl-CoA hydratase: GLOTRDRAFT_38114.
(S)-2-Methylbutanoyl-CoA <=> 2-Methylbut-2-enoyl-CoA. (S)-2-Methylbutanoyl-CoA + Acceptor <=> 2-Methylbut-2-enoyl-CoA + Reduced acceptor (R03172, EC 1.3.8.5, 1.3.8.7). Catalysed by acyl-CoA dehydrogenase: GLOTRDRAFT_109746; short-chain 2-methylacyl-CoA dehydrogenase: GLOTRDRAFT_126037.
Links (S)-2-Methylbutanoyl-CoA and CoA. (S)-2-Methylbutanoyl-CoA + Enzyme N6-(dihydrolipoyl)lysine <=> CoA + [Dihydrolipoyllysine-residue (2-methylpropanoyl)transferase] S-(2-methylbutanoyl)dihydrolipoyllysine (R03174, EC 2.3.1.168). Catalysed by 2-oxoisovalerate dehydrogenase E2 component (dihydrolipoyl transacylase): GLOTRDRAFT_119155.
5'-Phosphoribosylglycinamide <=> 5'-Phosphoribosyl-N-formylglycinamide. 10-Formyltetrahydrofolate + 5'-Phosphoribosylglycinamide <=> Tetrahydrofolate + 5'-Phosphoribosyl-N-formylglycinamide (R04325, EC 2.1.2.2). Catalysed by phosphoribosylglycinamide formyltransferase: GLOTRDRAFT_71583.
5'-Phosphoribosyl-N-formylglycinamide <=> 2-(Formamido)-N1-(5'-phosphoribosyl)acetamidine. ATP + 5'-Phosphoribosyl-N-formylglycinamide + L-Glutamine + H2O <=> ADP + Orthophosphate + 2-(Formamido)-N1-(5'-phosphoribosyl)acetamidine + L-Glutamate (R04463, EC 6.3.5.3). Catalysed by phosphoribosylformylglycinamidine synthase: GLOTRDRAFT_73319.
1-(5-Phospho-D-ribosyl)-5-amino-4-imidazolecarboxylate <=> Aminoimidazole ribotide. 1-(5-Phospho-D-ribosyl)-5-amino-4-imidazolecarboxylate <=> Aminoimidazole ribotide + CO2 (R04209, EC 4.1.1.21). Catalysed by phosphoribosylaminoimidazole carboxylase: GLOTRDRAFT_71482.
1-(5-Phospho-D-ribosyl)-5-amino-4-imidazolecarboxylate <=> 1-(5'-Phosphoribosyl)-5-amino-4-(N-succinocarboxamide)-imidazole. ATP + 1-(5-Phospho-D-ribosyl)-5-amino-4-imidazolecarboxylate + L-Aspartate <=> ADP + Orthophosphate + 1-(5'-Phosphoribosyl)-5-amino-4-(N-succinocarboxamide)-imidazole (R04591, EC 6.3.2.6). Catalysed by phosphoribosylaminoimidazole-succinocarboxamide synthase: GLOTRDRAFT_105419.
1-(5'-Phosphoribosyl)-5-amino-4-(N-succinocarboxamide)-imidazole <=> 1-(5'-Phosphoribosyl)-5-amino-4-imidazolecarboxamide. 1-(5'-Phosphoribosyl)-5-amino-4-(N-succinocarboxamide)-imidazole <=> Fumarate + 1-(5'-Phosphoribosyl)-5-amino-4-imidazolecarboxamide (R04559, EC 4.3.2.2). Catalysed by adenylosuccinate lyase: GLOTRDRAFT_75830.
1-(5'-Phosphoribosyl)-5-amino-4-imidazolecarboxamide <=> 1-(5'-Phosphoribosyl)-5-formamido-4-imidazolecarboxamide. 10-Formyltetrahydrofolate + 1-(5'-Phosphoribosyl)-5-amino-4-imidazolecarboxamide <=> Tetrahydrofolate + 1-(5'-Phosphoribosyl)-5-formamido-4-imidazolecarboxamide (R04560, EC 2.1.2.3). Catalysed by phosphoribosylaminoimidazolecarboxamide formyltransferase / IMP cyclohydrolase: GLOTRDRAFT_60052.
(2S,3S)-3-Hydroxy-2-methylbutanoyl-CoA <=> 2-Methylbut-2-enoyl-CoA. (2S,3S)-3-Hydroxy-2-methylbutanoyl-CoA <=> 2-Methylbut-2-enoyl-CoA + H2O (R04204, EC 4.2.1.17). Catalysed by enoyl-CoA hydratase: GLOTRDRAFT_38114.
Homoisocitrate <=> (Z)-But-1-ene-1,2,4-tricarboxylate. Homoisocitrate <=> (Z)-But-1-ene-1,2,4-tricarboxylate + H2O (R04371, EC 4.2.1.36). Catalysed by homoaconitate hydratase: GLOTRDRAFT_107515.
Lathosterol <=> 7-Dehydrocholesterol. Lathosterol + 2 Ferrocytochrome b5 + Oxygen + 2 H+ <=> 7-Dehydrocholesterol + 2 Ferricytochrome b5 + 2 H2O (R07215, EC 1.14.19.20). Catalysed by Delta7-sterol 5-desaturase: GLOTRDRAFT_101052.
Very-long-chain (3R)-3-hydroxyacyl-CoA <=> Very-long-chain 3-oxoacyl-CoA. Very-long-chain (3R)-3-hydroxyacyl-CoA + NADP+ <=> Very-long-chain 3-oxoacyl-CoA + NADPH + H+ (R10826, EC 1.1.1.330). Catalysed by 17beta-estradiol 17-dehydrogenase / very-long-chain 3-oxoacyl-CoA reductase: GLOTRDRAFT_116121, GLOTRDRAFT_139835, GLOTRDRAFT_78743.
Very-long-chain (3R)-3-hydroxyacyl-CoA <=> Very-long-chain trans-2,3-dehydroacyl-CoA. Very-long-chain (3R)-3-hydroxyacyl-CoA <=> Very-long-chain trans-2,3-dehydroacyl-CoA + H2O (R10827, EC 4.2.1.134). Catalysed by very-long-chain (3R)-3-hydroxyacyl-CoA dehydratase: GLOTRDRAFT_58018.
Very-long-chain trans-2,3-dehydroacyl-CoA <=> Very-long-chain acyl-CoA. Very-long-chain acyl-CoA + NADP+ <=> Very-long-chain trans-2,3-dehydroacyl-CoA + NADPH + H+ (R10828, EC 1.3.1.93). Catalysed by very-long-chain enoyl-CoA reductase: GLOTRDRAFT_78098.
UDP-glucose <=> D-Glucose 1-phosphate. UTP + D-Glucose 1-phosphate <=> Diphosphate + UDP-glucose (R00289, EC 2.7.7.9). Catalysed by UTP--glucose-1-phosphate uridylyltransferase: GLOTRDRAFT_127697, GLOTRDRAFT_37609.
UDP-glucose <=> Amylose. UDP-glucose + Amylose <=> UDP + Amylose (R00292, EC 2.4.1.11). Catalysed by glycogen synthase: GLOTRDRAFT_63876; glycogenin: GLOTRDRAFT_124162.
D-Fructose <=> D-Fructose 6-phosphate. ATP + D-Fructose <=> ADP + D-Fructose 6-phosphate (R00760, EC 2.7.1.1). Catalysed by hexokinase: GLOTRDRAFT_141263, GLOTRDRAFT_55623.
Sucrose <=> D-Fructose. Sucrose + H2O <=> D-Fructose + D-Glucose (R00801, EC 3.2.1.20, 3.2.1.26). Catalysed by alpha-glucosidase: GLOTRDRAFT_112673, GLOTRDRAFT_119185, GLOTRDRAFT_133004; beta-fructofuranosidase: GLOTRDRAFT_120322.
UDP-glucose <=> alpha,alpha'-Trehalose 6-phosphate. UDP-glucose + alpha-D-Glucose 6-phosphate <=> UDP + alpha,alpha'-Trehalose 6-phosphate (R02737, EC 2.4.1.15). Catalysed by trehalose 6-phosphate synthase: GLOTRDRAFT_47111; trehalose 6-phosphate synthase/phosphatase: GLOTRDRAFT_95970.
alpha,alpha'-Trehalose 6-phosphate <=> alpha,alpha-Trehalose. alpha,alpha'-Trehalose 6-phosphate + H2O <=> alpha,alpha-Trehalose + Orthophosphate (R02778, EC 3.1.3.12). Catalysed by trehalose 6-phosphate synthase/phosphatase: GLOTRDRAFT_95970.
(S)-3-Methyl-2-oxopentanoic acid + Enzyme N6-(lipoyl)lysine <=> [Dihydrolipoyllysine-residue (2-methylpropanoyl)transferase] S-(2-methylbutanoyl)dihydrolipoyllysine + CO2 (R04225, EC 1.2.4.4). Catalysed by 2-oxoisovalerate dehydrogenase E1 component subunit alpha: GLOTRDRAFT_66229; 2-oxoisovalerate dehydrogenase E1 component subunit beta: GLOTRDRAFT_56345.
Episterol + 2 Ferrocytochrome b5 + Oxygen + 2 H+ <=> 5,7,24(28)-Ergostatrienol + 2 Ferricytochrome b5 + 2 H2O (R07505). Catalysed by Delta7-sterol 5-desaturase: GLOTRDRAFT_101052.
Enzyme N6-(dihydrolipoyl)lysine + NAD+ <=> Enzyme N6-(lipoyl)lysine + NADH + H+ (R07618, EC 1.8.1.4). Catalysed by dihydrolipoyl dehydrogenase: GLOTRDRAFT_112127.

## Other genes on the map
GLOTRDRAFT_116421: pyruvate decarboxylase THI3 [K01568; EC 4.1.1.1]
GLOTRDRAFT_123243: acyl-CoA 6-aminopenicillanic-acid-acyltransferase [K19200]
GLOTRDRAFT_131837: PLP-dependent transferase [K20247; EC 4.4.1.36]
GLOTRDRAFT_95486: PLP-dependent transferase [K20247; EC 4.4.1.36]
GLOTRDRAFT_60320: hypothetical protein [K22337]

This pathway is Biosynthesis of secondary metabolites - Gloeophyllum trabeum.
KEGG pathway gtr01110

## Modules complete in this genome
Valine/isoleucine biosynthesis, pyruvate => valine / 2-oxobutanoate => isoleucine (M00019)
Shikimate pathway, phosphoenolpyruvate + erythrose-4P => chorismate (M00022)
Tryptophan biosynthesis, chorismate => tryptophan (M00023)
C10-C20 isoprenoid biosynthesis, non-plant eukaryotes (M00367)
Histidine biosynthesis, PRPP => histidine (M00026)
Glyoxylate cycle (M00012)
Ergocalciferol biosynthesis, FPP => ergosterol/ergocalciferol (M00102)
Threonine biosynthesis, aspartate => homoserine => threonine (M00018)
Leucine biosynthesis, 2-oxoisovalerate => 2-oxoisocaproate (M00432)
Heme biosynthesis, animals and fungi, glycine => heme (M00868)
Ergothioneine biosynthesis, fungi, histidine => ergothioneine (M01061)
